Cardiolipin Biosynthesis CL(18:2(9Z,12Z)/18:2(9Z,11Z)/18:2(9Z,12Z)/20:4(5Z,8Z,11Z,14Z)) (SMP0657497)

Organism: Rattus norvegicus
Category: Metabolite Pathway / Metabolic

Summary
Cardiolipin (CL) is an important component of the inner mitochondrial membrane where it constitutes about 20% of the total lipid composition. It is essential for the optimal function of numerous enzymes that are involved in mitochondrial energy metabolism (Wikipedia). Cardiolipin biosynthesis occurs mainly in the mitochondria, but there also exists an alternative synthesis route for CDP-diacylglycerol that takes place in the endoplasmic reticulum. This second route may supplement this pathway. All membrane-localized enzymes are coloured dark green in the image. First, dihydroxyacetone phosphate (or glycerone phosphate) from glycolysis is used by the cytosolic enzyme glycerol-3-phosphate dehydrogenase [NAD(+)] to synthesize sn-glycerol 3-phosphate. Second, the mitochondrial outer membrane enzyme glycerol-3-phosphate acyltransferase esterifies an acyl-group to the sn-1 position of sn-glycerol 3-phosphate to form 1-acyl-sn-glycerol 3-phosphate (lysophosphatidic acid or LPA). Third, the enzyme 1-acyl-sn-glycerol-3-phosphate acyltransferase converts LPA into phosphatidic acid (PA or 1,2-diacyl-sn-glycerol 3-phosphate) by esterifying an acyl-group to the sn-2 position of the glycerol backbone. PA is then transferred to the inner mitochondrial membrane to continue cardiolipin synthesis. Fourth, magnesium-dependent phosphatidate cytidylyltransferase catalyzes the conversion of PA into CDP-diacylglycerol. Fifth, CDP-diacylglycerol--glycerol-3-phosphate 3-phosphatidyltransferase synthesizes phosphatidylglycerophosphate (PGP). Sixth, phosphatidylglycerophosphatase and protein-tyrosine phosphatase dephosphorylates PGP to form phosphatidylglycerol (PG). Last, cardiolipin synthase catalyzes the synthesis of cardiolipin by transferring a phosphatidyl group from a second CDP-diacylglycerol to PG. It requires a divalent metal cation cofactor.

References
PMID 15057822, PMID 22673903, PMID 15489334, PMID 15632090